One subsystem of bin_018 (David-Lee86/min-com-choc), a genome-scale metabolic model of an organism or community that the file does not name: 4 reactions.

1. RXN-21523
   a [hydroxymethylbilane synthase] ES2 intermediate + porphobilinogen → a [hydroxymethylbilane synthase] ES3 intermediate + ammonium  (cytosol)

2. RXN-21524
   a [hydroxymethylbilane synthase] ES3 intermediate + porphobilinogen → a [hydroxymethylbilane synthase] ES4 intermediate + ammonium  (cytosol)

3. RXN-21525
   a [hydroxymethylbilane synthase] ES4 intermediate + H2O → preuroporphyrinogen + a holo-[hydroxymethylbilane synthase]  (cytosol)

4. RXN-21522
   an apo-[hydroxymethylbilane synthase]-L-cysteine + preuroporphyrinogen → a [hydroxymethylbilane synthase] ES2 intermediate + H2O  (cytosol)

Subsystem: dipyrromethane cofactor biosynthesis